Cardiolipin Biosynthesis CL(i-12:0/a-25:0/a-21:0/i-24:0)[rac] (SMP0371741)

Organism: Homo sapiens
Category: Metabolite Pathway / Metabolic

Description:
Cardiolipin (CL) is an important component of the inner mitochondrial membrane where it constitutes about 20% of the total lipid composition. It is essential for the optimal function of numerous enzymes that are involved in mitochondrial energy metabolism (Wikipedia). Cardiolipin biosynthesis occurs mainly in the mitochondria, but there also exists an alternative synthesis route for CDP-diacylglycerol that takes place in the endoplasmic reticulum. This second route may supplement this pathway. All membrane-localized enzymes are coloured dark green in the image. First, dihydroxyacetone phosphate (or glycerone phosphate) from glycolysis is used by the cytosolic enzyme glycerol-3-phosphate dehydrogenase [NAD(+)] to synthesize sn-glycerol 3-phosphate. Second, the mitochondrial outer membrane enzyme glycerol-3-phosphate acyltransferase esterifies an acyl-group to the sn-1 position of sn-glycerol 3-phosphate to form 1-acyl-sn-glycerol 3-phosphate (lysophosphatidic acid or LPA). Third, the enzyme 1-acyl-sn-glycerol-3-phosphate acyltransferase converts LPA into phosphatidic acid (PA or 1,2-diacyl-sn-glycerol 3-phosphate) by esterifying an acyl-group to the sn-2 position of the glycerol backbone. PA is then transferred to the inner mitochondrial membrane to continue cardiolipin synthesis. Fourth, magnesium-dependent phosphatidate cytidylyltransferase catalyzes the conversion of PA into CDP-diacylglycerol. Fifth, CDP-diacylglycerol--glycerol-3-phosphate 3-phosphatidyltransferase synthesizes phosphatidylglycerophosphate (PGP). Sixth, phosphatidylglycerophosphatase and protein-tyrosine phosphatase dephosphorylates PGP to form phosphatidylglycerol (PG). Last, cardiolipin synthase catalyzes the synthesis of cardiolipin by transferring a phosphatidyl group from a second CDP-diacylglycerol to PG. It requires a divalent metal cation cofactor.

Reactions among these elements:
1. Dihydroxyacetone phosphate + NADH => Glycerol 3-phosphate + NAD; catalysed by Glycerol-3-phosphate dehydrogenase [NAD(+)], cytoplasmic (GPD1)
2. Isododecanoyl-CoA + Glycerol 3-phosphate => Coenzyme A + LysoPA(i-12:0/0:0); catalysed by Glycerol-3-phosphate acyltransferase (GPAM)
3. LysoPA(i-12:0/0:0) + Anteisopentacosanoyl-CoA => PA(i-12:0/a-25:0) + Coenzyme A; catalysed by 1-Acyl-sn-glycerol-3-phosphate acyltransferase epsilon (AGPAT5)
4. Cytidine triphosphate + PA(i-12:0/a-25:0) => Pyrophosphate + CDP-DG(i-12:0/a-25:0); catalysed by Phosphatidate cytidylyltransferase 2 (CDS2)
5. CDP-DG(i-12:0/a-25:0) + Glycerol 3-phosphate => PGP(i-12:0/a-25:0) + Cytidine monophosphate; catalysed by CDP-diacylglycerol--glycerol-3-phosphate 3-phosphatidyltransferase, mitochondrial (PGS1)

Proteins:
Glycerol-3-phosphate dehydrogenase [NAD(+)], cytoplasmic (GPD1, P21695); 1-Acyl-sn-glycerol-3-phosphate acyltransferase epsilon (AGPAT5, Q9NUQ2); Phosphatidate cytidylyltransferase 2 (CDS2, O95674); CDP-diacylglycerol--glycerol-3-phosphate 3-phosphatidyltransferase, mitochondrial (PGS1, Q32NB8); Phosphatidylglycerophosphatase and protein-tyrosine phosphatase 1 (PTPMT1, Q8WUK0); Cardiolipin synthase (CRLS1, Q9UJA2); Glycerol-3-phosphate acyltransferase

Genes in the diagram:
GPAM

Metabolites:
Anteisopentacosanoyl-CoA; CDP-DG(a-21:0/i-24:0); CDP-DG(i-12:0/a-25:0); Coenzyme A; Cytidine monophosphate; Cytidine triphosphate; Dihydroxyacetone phosphate; Glycerol 3-phosphate; Hydrogen Ion; Isododecanoyl-CoA; LysoPA(i-12:0/0:0); NAD; NADH; PA(i-12:0/a-25:0); PG(16:0/16:0); PGP(i-12:0/a-25:0); Phosphate; Pyrophosphate; Water

References:
PMID 16678169, PMID 21173190, PMID 22409430, PMID 18238778, PMID 24549054, PMID 7772607, PMID 14702039, PMID 17974005